Path2Models BMID000000141486: Fatty acid degradation
Organism: Methanothermobacter marburgensis (strain DSM 2133 / 14651 / NBRC 100331 / OCM 82 / Marburg)
2 reactions and 1 gene.
The model assigns no subsystems; reactions are grouped by the KEGG pathway of their KEGG reaction, so a group may be only a fragment of its pathway. Arrows are two-way because the pipeline did not curate directions.

- CoA + 3-oxohexanoyl-CoA <-> acetyl-CoA(4-) + butanoyl-CoA in the intracellular. butanoyl-CoA:acetyl-CoA C-butanoyltransferase (EC 2.3.1.155, 2.3.1.16, 2.3.1.9), encoded by MTBMA_RS05800 [MTBMA_c11890]. KEGG R01177.
- CoA + acetoacetyl-CoA(4-) <-> 2 acetyl-CoA(4-) in the intracellular. Acetyl-CoA:acetyl-CoA C-acetyltransferase (EC 2.3.1.16, 2.3.1.9), encoded by MTBMA_RS05800 [MTBMA_c11890]. KEGG R00238.